Pathway: Mismatch repair - Acidithiobacillus ferrooxidans ATCC 23270
KEGG pathway afr03430
Organism: Acidithiobacillus ferrooxidans ATCC 23270 (Prokaryotes > Bacteria > other Pseudomonadota > Acidithiobacillus)
The steps and any description are KEGG's general ones. This genome's genes are matched to them by orthology.
Class: Genetic Information Processing > Replication and repair

DNA mismatch repair (MMR) is a highly conserved biological pathway that plays a key role in maintaining genomic stability. MMR corrects DNA mismatches generated during DNA replication, thereby preventing mutations from becoming permanent in dividing cells. MMR also suppresses homologous recombination and was recently shown to play a role in DNA damage signaling. Defects in MMR are associated with genome-wide instability, predisposition to certain types of cancer including HNPCC, resistance to certain chemotherapeutic agents, and abnormalities in meiosis and sterility in mammalian systems. The Escherichia coli MMR pathway has been extensively studied and is well characterized. In E. coli, the mismatch-activated MutS-MutL-ATP complex licenses MutH to incise the nearest unmethylated GATC sequence. UvrD and an exonuclease generate a gap. This gap is filled by pol III and DNA ligase. The GATC sites are then methylated by Dam. Several human MMR proteins have been identified based on their homology to E. coli MMR proteins. These include human homologs of MutS and MutL. Although E. coli MutS and MutL proteins are homodimers, human MutS and MutL homologs are heterodimers. The role of hemimethylated dGATC sites as a signal for strand discrimination is not conserved from E. coli to human. Human MMR is presumed to be nick-directed in vivo, and is thought to discriminate daughter and template strands using a strand-specific nick.

## Genes
  mutS (AFE_1760): DNA mismatch repair protein MutS [K03555]
  AFE_0744: MutS domain V protein [K07456]
  AFE_2338: MutS2 family protein [K07456]
  mutL (AFE_1927): mismatch repair protein MutL [K03572]
  AFE_1137: ATP-dependent DNA helicase, UvrD/REP family [K03657; EC 5.6.2.4]
  uvrD (AFE_3101): DNA helicase II [K03657; EC 5.6.2.4]
  xseA (AFE_1980): exodeoxyribonuclease VII, large subunit [K03601; EC 3.1.11.6]
  xseB (AFE_1976): exodeoxyribonuclease VII, small subunit [K03602; EC 3.1.11.6]
  AFE_1767: exodeoxyribonuclease X, putative [K10857; EC 3.1.11.-]
  recJ (AFE_0476): single-stranded-DNA-specific exonuclease RecJ [K07462; EC 3.1.-.-]
  ssb-3 (AFE_1260): single-strand binding protein [K03111]
  ssb-2 (AFE_1569): single-strand binding protein [K03111]
  ssb-1 (AFE_2845): single-strand binding protein [K03111]
  dnaE (AFE_1461): DNA polymerase III, alpha subunit [K02337; EC 2.7.7.7]
  dnaN (AFE_0001): DNA polymerase III, beta subunit [K02338; EC 2.7.7.7]
  dnaX (AFE_1919): DNA polymerase III, subunits gamma and tau [K02343; EC 2.7.7.7]
  holA (AFE_0457): DNA polymerase III, delta subunit [K02340; EC 2.7.7.7]
  holB (AFE_1914): DNA polymerase III, delta prime subunit [K02341; EC 2.7.7.7]
  dnaQ (AFE_0400): DNA polymerase III, epsilon subunit [K02342; EC 2.7.7.7]
  holC (AFE_2203): DNA polymerase III, chi subunit [K02339; EC 2.7.7.7]
  ligA (AFE_0757): DNA ligase, NAD-dependent [K01972; EC 6.5.1.2]
  AFE_1230: DNA ligase, NAD-dependent, putative [K01972; EC 6.5.1.2]
  AFE_1568: methyltransferase, putative [K06223; EC 2.1.1.72]
